Reactions with no subsystem in Kocuria rhizophila DC2201 DC2201 NBRC 103217
Subsystem of EMBL GEMs Kocuria rhizophila DC2201 DC2201 NBRC 103217, a genome-scale metabolic model of Kocuria rhizophila DC2201 DC2201 NBRC 103217. It holds 20 reactions and 10 genes.

- (S)-3-Hydroxydodecanoyl-CoA ⇌ H2O + Trans Dodec 2 enoyl CoA in the cytosol. 3 hydroxyacyl CoA dehydratase  3 hydroxydodecanoyl CoA, encoded by WP_012397284.1 or WP_012397583.1.
- H+ + Bicarbonate ⇌ Carbonic acid in the cytosol. Carboxylic acid dissociation, no gene assigned.
- Acetoacetyl-CoA + H+ + NADH ⇌ NAD+ + S 3 Hydroxybutyryl CoA in the cytosol. 3 hydroxyacyl CoA dehydrogenase  acetoacetyl CoA, encoded by WP_012397582.1.
- S 3 Hydroxybutyryl CoA ⇌ Crotonoyl-CoA + H2O in the cytosol. 3 hydroxyacyl CoA dehydratase  3 hydroxybutanoyl CoA, encoded by WP_012397284.1 or WP_012397583.1.
- (S)-2-Acetolactate + H+ + NADPH → (R)-2,3-Dihydroxy-3-methylbutanoate + NADP+ in the cytosol. Acetohydroxy acid isomeroreductase (EC 1.1.1.86), encoded by WP_012398091.1.
- 3-Oxohexanoyl-CoA + CoA → Acetyl-CoA + Butanoyl-CoA in the cytosol. 3-ketoacyl-CoA thiolase (EC 2.3.1.9), encoded by WP_012398744.1.
- 3-Oxooctanoyl-CoA + CoA → Acetyl-CoA + Hexanoyl-CoA (n-C6:0CoA) in the cytosol. 3-ketoacyl-CoA thiolase (EC 2.3.1.9), encoded by WP_012398744.1.
- 3-Oxodecanoyl-CoA + CoA → Acetyl-CoA + Octanoyl-CoA (n-C8:0CoA) in the cytosol. 3-ketoacyl-CoA thiolase (EC 2.3.1.9), encoded by WP_012398744.1.
- 3-Oxododecanoyl-CoA + CoA → Acetyl-CoA + Decanoyl-CoA (n-C10:0CoA) in the cytosol. 3-ketoacyl-CoA thiolase (EC 2.3.1.9), encoded by WP_012398744.1.
- 3-Oxotetradecanoyl-CoA + CoA → Acetyl-CoA + Dodecanoyl-CoA (n-C12:0CoA) in the cytosol. 3-ketoacyl-CoA thiolase (EC 2.3.1.9), encoded by WP_012398744.1.
- 3-Oxohexadecanoyl-CoA + CoA → Acetyl-CoA + Tetradecanoyl-CoA (n-C14:0CoA) in the cytosol. 3-ketoacyl-CoA thiolase (EC 2.3.1.9), encoded by WP_012398744.1.
- Nicotinate D-ribonucleotide + Diphosphate ⇌ H+ + Nicotinate + 5-Phospho-alpha-D-ribose 1-diphosphate in the cytosol. Nicotinate phosphoribosyltransferase, encoded by WP_012398065.1.
- 3-Phospho-D-glycerate ⇌ D-Glycerate 2-phosphate in the cytosol. Phosphoglycerate mutase (EC 5.4.2.12), encoded by WP_012399078.1.
- D-Glucose 6-phosphate + H2O → D-Glucose + Phosphate in the cytosol. PPGKr (EC 3.1.3.9), encoded by WP_012398153.1.
- 2 Reduced glutathione + S-Sulfo-L-cysteine ⇌ L-Cysteine + Oxidized glutathione + H+ + Sulfite in the cytosol. SCYSSL, no gene assigned.
- 0.000215957 10-Formyltetrahydrofolate + 0.497466 L-Alanine + 0.000215957 S-Adenosyl-L-methionine + 0.286451 L-Arginine + 0.233442 L-Asparagine + 0.233442 L-Aspartate + 52.4155 ATP + 0.00504062 Calcium + 0.00504062 Chloride + 0.000557809 CoA + 9.68419e-05 Co2+ + 0.129292 CTP + 0.000686609 Cu2+ + 0.0886878 L-Cysteine + 0.0253397 DATP + 0.0261638 DCTP + 0.0261638 DGTP + 0.0253397 DTTP + 0.000215957 FAD + 0.00650293 Fe2+ + 0.00756142 Fe3+ + 0.254849 L-Glutamine + 0.254849 L-Glutamate + 0.59329 Glycine + 0.208303 GTP + 47.0666 H2O + 0.0917461 L-Histidine + 0.281354 L-Isoleucine + 0.189029 Potassium + 0.436303 L-Leucine + 0.332324 L-Lysine + 0.148832 L-Methionine + 0.00840103 Magnesium + 0.000215957 5,10-Methylenetetrahydrofolate + 0.000669178 Mn2+ + 9.68419e-05 Menaquinol 8 + 0.00177318 NAD+ + 0.000432883 NADP+ + 0.179414 L-Phenylalanine + 0.214074 L-Proline + 0.000215957 Pyridoxal 5'-phosphate + 0.000215957 Riboflavin + 0.208977 L-Serine + 0.004201 Sulfate + 0.000215957 5,6,7,8-Tetrahydrofolate + 0.000215957 Thiamine diphosphate + 0.245675 L-Threonine + 0.0550478 L-Tryptophan + 0.133541 L-Tyrosine + 0.0968419 Undecaprenyl-diphospho-N-acetylmuramoyl-(N-acetylglucosamine)-L-ala-D-glu-meso-2,6-diaminopimeloyl-D-ala-D-ala + 0.139553 UTP + 0.409798 L-Valine + 0.000330231 Zinc → 52.2462 ADP + 52.2462 H+ + 52.242 Phosphate + 0.749462 Diphosphate in the cytosol. Biomass reaction, no gene assigned.
- H+ + NADH + Ammonium + Pyruvate → L-Alanine + H2O + NAD+ in the cytosol. L-alanine dehydrogenase (EC 1.4.1.1), encoded by WP_012397272.1.
- H2O + L Cystathionine → 2-Oxobutanoate + L-Cysteine + Ammonium in the cytosol. Cystathionine g lyase, encoded by WP_012397185.1.
- H2O + L Cystathionine → L-Homocysteine + Ammonium + Pyruvate in the cytosol. Cystathionine b lyase, encoded by WP_012397185.1.
- L-Homocysteine + L-Serine → H2O + L Cystathionine in the cytosol. Cystathionine b synthase, no gene assigned.